One subsystem of Lactobacillus paracasei subsp. tolerans Lpl7 (Tjmoutinho/Lactobacillus), a genome-scale metabolic model of Lacticaseibacillus paracasei subsp. tolerans Lpl7: 10 reactions and 9 genes.
The model file names no subsystems; reactions are grouped by the subsystem or pathway that their identifiers have in BiGG, VMH, KEGG or MetaCyc, so a group may be only a fragment of its pathway.

- H2O + Glycerophosphocholine => H+ + Glycerol-3-phosphate + Choline in the cytosol. sn-Glycero-3-phosphocholine glycerophosphohydrolase (EC 3.1.4.2, 3.1.4.46), encoded by 1256230_._3_._peg_._1584 or 1256230_._3_._peg_._1985 or 1256230_._3_._peg_._448.
- NADP + Glycerol-3-phosphate <=> NADPH + H+ + Glycerone-phosphate in the cytosol. sn-Glycerol-3-phosphate:NADP+ 2-oxidoreductase (EC 1.1.1.94), encoded by 1256230_._3_._peg_._768 or 1256230_._3_._peg_._768.
- NAD + Glycerol-3-phosphate <=> NADH + H+ + Glycerone-phosphate in the cytosol. sn-Glycerol-3-phosphate:NAD+ 2-oxidoreductase (EC 1.1.1.8, 1.1.1.94), encoded by 1256230_._3_._peg_._768 or 1256230_._3_._peg_._768.
- Glycerone-phosphate + Acyl-CoA <=> CoA + Acylglycerone phosphate in the cytosol. Acyl-CoA:glycerone-phosphate O-acyltransferase (EC 2.3.1.42), encoded by 1256230_._3_._peg_._1674.
- FAD + H+ + Glycerol-3-phosphate <=> Glycerone-phosphate + FADH2 in the cytosol. sn-Glycerol-3-phosphate:(acceptor) 2-oxidoreductase (EC 1.1.5.3, 1.1.99.5), encoded by 1256230_._3_._peg_._1734.
- H2O + Glycerophosphoethanolamine <=> H+ + Glycerol-3-phosphate + Aminoethanol in the cytosol. sn-Glycero-3-phosphoethanolamine glycerophosphohydrolase (EC 3.1.4.2, 3.1.4.46), encoded by 1256230_._3_._peg_._1584 or 1256230_._3_._peg_._1985 or 1256230_._3_._peg_._448.
- CTP + Glycerol-3-phosphate => PPi + CDPglycerol in the cytosol. CTP:sn-glycerol-3-phosphate cytidylyltransferase (EC 2.7.7.39), no gene assigned.
- Aminoethanol <=> NH3 + Acetaldehyde in the cytosol. ethanolamine ammonia-lyase (acetaldehyde-forming) (EC 4.3.1.7), encoded by 1256230_._3_._peg_._2639.
- ATP + Choline <=> ADP + H+ + Phosphocholine in the cytosol. ATP:choline phosphotransferase (EC 2.7.1.32), encoded by 1256230_._3_._peg_._197.
- CTP + Phosphoethanolamine <=> PPi + CDPethanolamine in the cytosol. CTP:ethanolamine-phosphate cytidylyltransferase (EC 2.7.7.14), encoded by 1256230_._3_._peg_._403.

Subsystem: Glycerophospholipid metabolism